S93_minglc_871_04-11-2021 (andreas-wagner-uzh/community-assembly-2022), a genome-scale metabolic model of an organism or community that the file does not name: subsystems with one or two reactions
The model file names no subsystems; reactions are grouped by the subsystem or pathway that their identifiers have in BiGG, VMH, KEGG or MetaCyc, so a group may be only a fragment of its pathway.

Terpenoid backbone biosynthesis
- ipdp + Geranyldiphosphate → PPi + (2Z,6E)-Farnesyl diphosphate in the cytosol. Z-farnesyl diphosphate synthase, no gene assigned.

Polyketide sugar unit biosynthesis
- dTDP-4-oxo-6-deoxy-D-glucose → H2O + dTDP 1-ester with (6R)-5,6-dihydro-4-hydroxy-6-methyl-5-oxo-2H-pyran in the cytosol. rxn04290, no gene assigned.
- L-Glutamate + dTDP-4-oxo-6-deoxy-D-glucose → 2-Oxoglutarate + dtdp4addg in the cytosol. dTDP-4-amino-4,6-dideoxy-D-glucose:2-oxoglutarate aminotransferase, no gene assigned.

Porphyrin and chlorophyll metabolism
- H2O + 4 ppbng → 4 NH3 + Hydroxymethylbilane in the cytosol. Porphobilinogen ammonia-lyase (polymerizing), no gene assigned.

alliin metabolism
- H2O + Dehydroalanine ⇌ NH3 + Pyruvate in the cytosol. 2-Aminoacrylate aminohydrolase, no gene assigned.

Tropane, piperidine and pyridine alkaloid biosynthesis
- H2O + cinnm → Tropate in the cytosol. rxn04575, no gene assigned.

hydrogen oxidation III (anaerobic, NADP)
- NADP + H2 ⇌ NADPH + H+ in the cytosol. hydrogen:NADP+ oxidoreductase, no gene assigned.

Starch and sucrose metabolism
- Phosphate + sucr ⇌ fru + Glucose-1-phosphate in the cytosol. Sucrose:orthophosphate alpha-D-glucosyltransferase, no gene assigned.
- H2O + ADPglucose → AMP + Glucose-1-phosphate in the cytosol. ADPglucose sugarphosphohydrolase, no gene assigned.

Arachidonic acid metabolism
- O2 + Arachidonate → 5(S)-HPETE in the cytosol. Arachidonate:oxygen 5-oxidoreductase, no gene assigned.
- 5(S)-HPETE → H2O + LTA4 in the cytosol. arachidonate:oxygen 5-oxidoreductase, no gene assigned.

D-Glutamine and D-glutamate metabolism
- H2O + O2 + glu-D → NH3 + 2-Oxoglutarate + H2O2 in the cytosol. D-Glutamate(D-aspartate):oxygen oxidoreductase (deaminating), no gene assigned.

L-valine degradation I
- NAD + CoA + 3mob ⇌ NADH + CO2 + H+ + Isobutyryl-CoA in the cytosol. 3-Methyl-2-oxobutanoate:NAD+ oxidoreductase, no gene assigned.

Glycerolipid metabolism
- NADPH + H+ + glyald → NADP + glyc in the cytosol. Glycerol:NADP+ oxidoreductase, no gene assigned.
- NADP + glyc ⇌ NADPH + H+ + dha in the cytosol. Glycerol:NADP+ 2-oxidoreductase, no gene assigned.

superpathway of pentose and pentitol degradation
- H2O + D-Arabinono-1,4-lactone ⇌ D-Arabinonate in the cytosol. D-Arabinono-1,4-lactone lactonohydrolase, no gene assigned.
- D-Arabinonate ⇌ H2O + 2-Dehydro-3-deoxy-L-pentonate in the cytosol. D-Arabinonate hydro-lyase, no gene assigned.

Butirosin and neomycin biosynthesis
- NAD + fmnh2 ⇌ NADH + fmn + H+ in the cytosol. FMNH2:NAD+ oxidoreductase, no gene assigned.

Phosphonate and phosphinate metabolism
- H2O + Phosphonoacetaldehyde → Phosphate + Acetaldehyde in the cytosol. 2-Phosphonoacetaldehyde phosphonohydrolase, no gene assigned.

Valine, leucine and isoleucine degradation
- NADH + NH3 + H+ + 3mob → H2O + NAD + L-Valine in the cytosol. L-Valine:NAD+ oxidoreductase(deaminating), no gene assigned.

TCA cycle IV (2-oxoglutarate decarboxylase)
- 2-Oxoglutarate ⇌ CO2 + 4-Oxobutanoate in the cytosol. 2-Oxoglutarate carboxy-lyase, no gene assigned.

Chloroalkane and chloroalkene degradation
- H2O + 2 Formaldehyde ⇌ for + meoh in the cytosol. Formaldehyde:formaldehyde oxidoreductase, no gene assigned.
- NAD + CoA + Ethylene oxide → NADH + Acetyl-CoA + H+ in the cytosol. rxn03653, no gene assigned.

D-arabinose degradation II
- D-Arabinose ⇌ D-Ribulose in the cytosol. D-Arabinose ketol-isomerase, no gene assigned.

superpathway of hexitol degradation (bacteria)
- NAD + mnl1p ⇌ NADH + H+ + 6-O-phosphonato-beta-D-fructofuranose in the cytosol. D-Mannitol-1-phosphate:NAD+ 5-oxidoreductase, no gene assigned.

Biotin metabolism
- ATP + btn → PPi + Biotinyl-5-AMP in the cytosol. Biotin:CoA ligase (AMP-forming), no gene assigned.

Fatty Acid Degradation
- FAD + Glutaryl-CoA → CO2 + b2coa + fadh2 in the cytosol. Glutaryl-CoA:(acceptor) 2,3-oxidoreductase (decarboxylating), no gene assigned.
- 3hbcoa ⇌ (R)-3-Hydroxybutanoyl-CoA in the cytosol. (S)-3-Hydroxybutanoyl-CoA 3-epimerase, no gene assigned.

Glutathione metabolism
- NADPH + H+ + TSST → NADP + TSH in the cytosol. NADPH:trypanathione oxidoreductase, no gene assigned.

Flavonoid biosynthesis
- Homoeriodictyol chalcone → Homoeriodictyol in the cytosol. rxn07782, no gene assigned.
- O2 + 2-Oxoglutarate + Resivit → H2O + CO2 + Succinate + Taxifolin in the cytosol. leucocyanidin,2-oxoglutarate:oxygen oxidoreductase, no gene assigned.

iron reduction and absorption
- NAD + H+ + 2 Fe2+ ⇌ NADH + 2 fe3 in the cytosol. NADH:Fe2+ oxidoreductase, no gene assigned.

L-tryptophan degradation VIII (to tryptophol)
- L-Tryptophan + phpyr ⇌ L-Phenylalanine + Indolepyruvate in the cytosol. L-Tryptophan:phenylpyruvate aminotransferase, no gene assigned.

Fatty acid elongation
- NADPH + H+ + dd2coa → NADP + ddcacoa in the cytosol. trans-Dodec-2-enoyl-CoA reductase, no gene assigned.

mannitol degradation II
- NAD + mnl ⇌ NADH + H+ + man in the cytosol. mannitol:NAD+ 1-oxidoreductase, no gene assigned.

Thiamine metabolism
- Pyruvate + Glyceraldehyde3-phosphate → CO2 + dxyl5p in the cytosol. 1-Deoxy-D-xylulose-5-phosphate pyruvate-lyase (carboxylating), no gene assigned.
- H2O + thm → H+ + 4ahmmp + 4mhetz in the cytosol. Thiamin hydrolase, no gene assigned.

Xylene degradation
- H2O + 2-Hydroxy-6-oxo-hept-2,4-dienoate → Acetate + op4en in the cytosol. 2-hydroxymuconic semi-aldehyde (m-xylene), no gene assigned.
- 2-Hydroxy-5-methyl-cis,cis-muconate → 2-Oxo-5-methyl-cis-muconate in the cytosol. 2-Hydroxy-5-methyl-cis,cis-muconate 2-Oxo-5-methyl-cis-muconate, no gene assigned.

beta-alanine biosynthesis II
- ATP + CoA + ppa ⇌ PPi + AMP + Propionyl-CoA in the cytosol. Propanoate:CoA ligase (AMP-forming), no gene assigned.

tetrahydropteridine recycling
- NAD + thptdn ⇌ NADH + H+ + dhptdn in the cytosol. 5,6,7,8-tetrahydropteridine:NADH+ oxidoreductase, no gene assigned.
- NADP + thptdn ⇌ NADPH + H+ + dhptdn in the cytosol. 5,6,7,8-tetrahydropteridine:NADPH+ oxidoreductase, no gene assigned.

conversion of succinate to propanoate
- Methylmalonyl-CoA ⇌ CO2 + Propionyl-CoA in the cytosol. Methylmalonyl-CoA carboxy-lyase, no gene assigned.

mannitol biosynthesis
- NADP + mnl1p ⇌ NADPH + H+ + man6p in the cytosol. D-mannitol-1-phosphate:NADP+ 6-oxidoreductase, no gene assigned.

rubber biosynthesis
- ipdp + Farnesyldiphosphate → PPi + trans,trans,cis-Geranylgeranyl diphosphate in the cytosol. Farnesyl diphosphate:Isopentenyl diphosphate farnesyl transferase, no gene assigned.

arachidonate metabolites biosynthesis
- NAD + (5Z)-(15S)-11alpha-Hydroxy-9,15-dioxoprostanoate ⇌ NADH + H+ + (5Z,13E)-11alpha-Hydroxy-9,15-dioxoprost-13-enoate in the cytosol. (5Z)-(15S)-11alpha-hydroxy-9,15-dioxoprostanoate:NAD+, no gene assigned.

Vitamin B6 metabolism
- Oxaloacetate + pydam ⇌ L-Aspartate + pydx in the cytosol. Pyridoxamine:oxaloacetate aminotransferase, no gene assigned.
- 2-Amino-3-oxo-4-phosphonooxybutyrate → CO2 + 3-Amino-2-oxopropyl phosphate in the cytosol. rxn05116, no gene assigned.

Nitrogen metabolism
- NADPH + H+ + no3 → H2O + NADP + no2 in the cytosol. NADPH:nitrate oxidoreductase, no gene assigned.

Glycolysis / Gluconeogenesis
- H2O + arbt6p → Quinol + beta-D-Glucose 6-phosphate in the cytosol. Arbutin 6-phosphate glucohydrolase, no gene assigned.
- 1,6-di-O-phosphonato-beta-D-fructofuranose ⇌ Glycerone-phosphate + Glyceraldehyde3-phosphate in the cytosol. 1,6-Diphosphofructose aldolase, no gene assigned.

4-hydroxyphenylacetate degradation
- 4-Hydroxy-2-ketopimelate → Pyruvate + 4-Oxobutanoate in the cytosol. 4-hydroxy-2-oxo-heptandioate succinate semialdehyde-lyase, no gene assigned.

Inositol phosphate metabolism
- 2-Inosose ⇌ H2O + DKDI in the cytosol. 2,4,6/3,5-Pentahydroxycyclohexanone hydro-lyase, no gene assigned.

Isoflavonoid biosynthesis
- 2,7,4'-Trihydroxyisoflavanone → H2O + Daidzein in the cytosol. 2,7,4'-trihydroxyisoflavanone hydro-lyase (daidzein-forming), no gene assigned.

Carotenoid biosynthesis
- beta-Isorenieratene → 4 H+ + Isorenieratene in the cytosol. rxn07648, no gene assigned.
- NADH + O2 + H+ + Antheraxanthin → H2O + NAD + Violaxanthin in the cytosol. zeaxanthin,NADH:oxygen oxidoreductase, no gene assigned.

Atrazine degradation
- H2O + Biuret → NH3 + Allophanate in the cytosol. biuret amidohydrolase, no gene assigned.

trehalose degradation V
- Phosphate + tre ⇌ Glucose-1-phosphate + ALPHA-D-GLUCOSE in the cytosol. alpha,alpha-trehalose:phosphate alpha-D-glucosyltransferase, no gene assigned.

Naphthalene degradation
- NADH + O2 + H+ + SALC → H2O + NAD + Gentisate in the cytosol. rxn07523, no gene assigned.

Retinol metabolism
- NAD + Retinol ⇌ NADH + H+ + Retinal in the cytosol. Retinol:NAD+ oxidoreductase, no gene assigned.
- Palmitoyl-CoA + Retinol → CoA + Retinol palmitate in the cytosol. Palmitoyl-CoA:retinol O-acyltransferase, no gene assigned.

adenosylcobalamin biosynthesis II (aerobic)
- S-Adenosyl-L-methionine + UroporphyrinogenIII ⇌ S-Adenosyl-homocysteine + Precorrin 1 in the cytosol. S-adenosyl-L-methionine:uroporphyrinogen-III C-methyltransferase, no gene assigned.
- S-Adenosyl-L-methionine + Precorrin 1 ⇌ S-Adenosyl-homocysteine + dscl in the cytosol. S-adenosyl-L-methionine:precorrin-1 C-methyltransferase, no gene assigned.

Synthesis and degradation of ketone bodies
- Succinyl-CoA + acac ⇌ Succinate + aacoa in the cytosol. Succinyl-CoA:3-oxo-acid CoA-transferase, no gene assigned.
- H2O + Acetyl-CoA + aacoa → CoA + HMG-CoA in the cytosol. (S)-3-Hydroxy-3-methylglutaryl-CoA acetoacetyl-CoA-lyase, no gene assigned.

homospermidine biosynthesis
- Putrescine + Spermidine ⇌ 1,3-Propanediamine + Homospermidine in the cytosol. Spermidine:putrescine 4-aminobutyltransferase, no gene assigned.

formaldehyde oxidation II (glutathione-dependent)
- NADP + hmgth ⇌ NADPH + H+ + Sfglutth in the cytosol. S-(hydroxymethyl)glutathione:NADP+ oxidoreductase, no gene assigned.

L-proline biosynthesis II (from arginine)
- H2O + citr-L ⇌ CO2 + NH3 + Ornithine in the cytosol. L-Citrulline N5-carbamoyldihydrolase, no gene assigned.

L-lysine degradation VI
- 2-Oxoglutarate + L-Lysine ⇌ L-Glutamate + Allysine in the cytosol. L-Lysine:2-oxoglutarate 6-aminotransferase, no gene assigned.

glycine betaine biosynthesis IV (from glycine)
- S-Adenosyl-L-methionine + Dimethylglycine ⇌ S-Adenosyl-homocysteine + glyb in the cytosol. S-adenosyl-L-methionine:N,N-dimethylglycine N-methyltransferase, no gene assigned.

bile acid biosynthesis, neutral pathway
- NAD + 5beta-Cholestane-3alpha,7alpha,12alpha,26-tetrol ⇌ NADH + H+ + 3alpha,7alpha,12alpha-Trihydroxy-5beta-cholestan-26-al in the cytosol. 5beta-Cholestane-3alpha,7alpha,12alpha,26-tetraol:NAD+, no gene assigned.

Biosynthesis of unsaturated fatty acids
- 3hodcoa → H2O + od2coa in the cytosol. enoyl-coa hydratase (c18:0), no gene assigned.

Toluene degradation
- H2O + NAD + Benzaldehyde → NADH + H+ + Benzoate in the cytosol. Benzaldehyde:NAD+ oxidoreductase, no gene assigned.

D-Arginine and D-ornithine metabolism
- H2O + NADP + 2,4-Diaminopentanoate ⇌ NADPH + NH3 + H+ + 2-Amino-4-oxopentanoate in the cytosol. D-threo-2,4-diaminopentanoate:NADP+ oxidoreductase(phosphorylating), no gene assigned.

beta-pyrazole-1-ylalanine biosynthesis
- Pyrazole + O-Acetyl-L-serine ⇌ Acetate + beta-Pyrazol-1-ylalanine in the cytosol. O3-acetyl-L-serine:pyrazole 1-(2-amino-2-carboxyethyl)transferase, no gene assigned.

sulfide oxidation III (persulfide dioxygenase)
- H2O + O2 + S-Sulfanylglutathione ⇌ GSH + Sulfite in the cytosol. S-sulfanylglutathione:oxygen oxidoreductase, no gene assigned.

Nicotinate and nicotinamide metabolism
- H2O + ATP + L-Glutamine + dnad → NAD + PPi + AMP + L-Glutamate in the cytosol. Deamido-NAD+:L-glutamine amido-ligase (AMP-forming), no gene assigned.

superpathway of purines degradation in plants
- H2O + gsn ⇌ NH3 + xtsn in the cytosol. Guanosine aminohydrolase, no gene assigned.

gallate degradation II
- H2O + 4-Carboxy-2-hydroxy-cis,cis-muconate → 4-Carboxy-4-hydroxy-2-oxoadipate in the cytosol. rxn03050, no gene assigned.

glycolate and glyoxylate degradation III
- erythro-3-Hydroxy-L-aspartate ⇌ Glycine + glx in the cytosol. erythro-3-Hydroxy-L-aspartate glyoxylate-lyase, no gene assigned.